GSMM_BcAH187_C3 (1) (jplfaria/play): Aromatic Acid Breakdown
Organism: an organism or community that the file does not name
3 reactions and 2 genes.
The model file names no subsystems; reactions are grouped by the subsystem or pathway that their identifiers have in BiGG, VMH, KEGG or MetaCyc, so a group may be only a fragment of its pathway.

1. HPA permease (3HOXPACt2pp)
   H+ [periplasm] + 3 Hydroxyphenylacetic acid [periplasm] -> H+ [cytosol] + 3 Hydroxyphenylacetic acid [cytosol]
   Genes: G_WP_012644586_1

2. HPA monooxygenase (3HPAOX), EC 1.14.14.9
   H+ + NADH + O2 + 3 Hydroxyphenylacetic acid -> H2O + NAD+ + 3-4-Dihydroxyphenylacetate  (cytosol)

3. Phenylacetic acid transport via outer membrane porin (PACt1)
   Phenylacetic acid [extracellular space] <-> Phenylacetic acid [periplasm]
   Genes: G_WP_000719753_1

Genes: G_WP_012644586_1, G_WP_000719753_1